One subsystem of v4.1.2 (JBiaggi/GECKO), a genome-scale metabolic model of Yarrowia lipolytica: 17 reactions and 11 genes.

- 0.131711 prot_F2Z6J4 [cytoplasm] + 0.0740986 prot_Q6C071 [cytoplasm] + 0.0781814 prot_Q6C074 [cytoplasm] + 0.0568236 prot_Q6C5T9 [cytoplasm] + 0.0855216 prot_Q6CBJ6 [cytoplasm] + 0.108455 prot_Q6CEG2 [cytoplasm] + 0.168155 prot_Q6CEH1 [cytoplasm] + 2-hexaprenyl-6-methoxyphenol [mitochondrion] + oxygen [mitochondrion] -> 2-hexaprenyl-6-methoxy-1,4-benzoquinone [mitochondrion] + H2O [mitochondrion]. 2-hexaprenyl-6-methoxyphenol monooxygenase (EC 1.14.13.-, 2.1.1.114, 2.1.1.201, 2.1.1.64, 2.7.-.-), encoded by YALI0F27247g and YALI0B15664g and YALI0A09042g and YALI0F27313g and YALI0C18205g and YALI0B15884g and YALI0E15224g. PMID 15792955. Reaction included due to orthology and bidirectional BLAST with S. cerevisiae gene, added by getModelFromHomology, manual curated grRules
- 0.110016 prot_F2Z6J4 [cytoplasm] + 0.0618932 prot_Q6C071 [cytoplasm] + 0.0653035 prot_Q6C074 [cytoplasm] + 0.0474637 prot_Q6C5T9 [cytoplasm] + 0.0714346 prot_Q6CBJ6 [cytoplasm] + 0.0905907 prot_Q6CEG2 [cytoplasm] + 0.140456 prot_Q6CEH1 [cytoplasm] + 2-hexaprenyl-6-methoxy-1,4-benzoquinone [mitochondrion] + S-adenosyl-L-methionine [mitochondrion] -> 2-hexaprenyl-6-methoxy-3-methyl-1,4-benzoquinone [mitochondrion] + H+ [mitochondrion] + S-adenosyl-L-homocysteine [mitochondrion]. 2-hexaprenyl-6-methoxy-1,4-benzoquinone methyltransferase (EC 1.14.13.-, 2.1.1.114, 2.1.1.201, 2.1.1.64, 2.7.-.-), encoded by YALI0F27247g and YALI0B15664g and YALI0A09042g and YALI0F27313g and YALI0C18205g and YALI0B15884g and YALI0E15224g. PMID 15792955. Reaction included due to orthology and bidirectional BLAST with S. cerevisiae gene, added by getModelFromHomology, manual curated grRules
- 0.104856 prot_F2Z6J4 [cytoplasm] + 0.0589903 prot_Q6C071 [cytoplasm] + 0.0622406 prot_Q6C074 [cytoplasm] + 0.0452375 prot_Q6C5T9 [cytoplasm] + 0.0680842 prot_Q6CBJ6 [cytoplasm] + 0.0863418 prot_Q6CEG2 [cytoplasm] + 0.133869 prot_Q6CEH1 [cytoplasm] + 2-hexaprenyl-6-methoxy-3-methyl-1,4-benzoquinone [mitochondrion] + H+ [mitochondrion] + NADH [mitochondrion] + oxygen [mitochondrion] -> 2-hexaprenyl-5-hydroxy-6-methoxy-3-methyl-1,4-benzoquinone [mitochondrion] + H2O [mitochondrion] + NAD [mitochondrion]. quinone oxidoreductase (EC 1.14.13.-, 2.1.1.114, 2.1.1.201, 2.1.1.64, 2.7.-.-), encoded by YALI0F27247g and YALI0B15664g and YALI0A09042g and YALI0F27313g and YALI0C18205g and YALI0B15884g and YALI0E15224g. Reaction included due to orthology and bidirectional BLAST with S. cerevisiae gene, added by getModelFromHomology, manual curated grRules
- 0.0869226 prot_F2Z6J4 [cytoplasm] + 0.0489012 prot_Q6C071 [cytoplasm] + 0.0515956 prot_Q6C074 [cytoplasm] + 0.0375006 prot_Q6C5T9 [cytoplasm] + 0.0564398 prot_Q6CBJ6 [cytoplasm] + 0.0715748 prot_Q6CEG2 [cytoplasm] + 0.110973 prot_Q6CEH1 [cytoplasm] + 2-hexaprenyl-5-hydroxy-6-methoxy-3-methyl-1,4-benzoquinone [mitochondrion] + H+ [mitochondrion] + S-adenosyl-L-methionine [mitochondrion] -> S-adenosyl-L-homocysteine [mitochondrion] + ubiquinol-6 [mitochondrion]. hexaprenyldihydroxybenzoate methyltransferase (EC 1.14.13.-, 2.1.1.114, 2.1.1.201, 2.1.1.64, 2.7.-.-), encoded by YALI0F27247g and YALI0B15664g and YALI0A09042g and YALI0F27313g and YALI0C18205g and YALI0B15884g and YALI0E15224g. Reaction included due to orthology and bidirectional BLAST with S. cerevisiae gene, added by getModelFromHomology, manual curated grRules
- 1608.74 prot_Q6C2S2 [cytoplasm] + 4-hydroxybenzoate [mitochondrion] + hexaprenyl diphosphate [mitochondrion] -> 3-hexaprenyl-4-hydroxybenzoic acid [mitochondrion] + diphosphate [mitochondrion]. hydroxybenzoate octaprenyltransferase (EC 2.5.1.39), encoded by YALI0F05610g. Reaction included due to orthology and bidirectional BLAST with S. cerevisiae gene, added by getModelFromHomology
- 0.115668 prot_F2Z6J4 [cytoplasm] + 0.0650727 prot_Q6C071 [cytoplasm] + 0.0686581 prot_Q6C074 [cytoplasm] + 0.0499019 prot_Q6C5T9 [cytoplasm] + 0.0751042 prot_Q6CBJ6 [cytoplasm] + 0.0952443 prot_Q6CEG2 [cytoplasm] + 0.147672 prot_Q6CEH1 [cytoplasm] + 3-hexaprenyl-4,5-dihydroxybenzoic acid [mitochondrion] + S-adenosyl-L-methionine [mitochondrion] -> 3-hexaprenyl-4-hydroxy-5-methoxybenzoic acid [mitochondrion] + H+ [mitochondrion] + S-adenosyl-L-homocysteine [mitochondrion]. S-adenosyl-L-methionine:3-hexaprenyl-4,5-dihydroxylate O-methyltransferase (EC 1.14.13.-, 2.1.1.114, 2.1.1.201, 2.1.1.64, 2.7.-.-), encoded by YALI0F27247g and YALI0B15664g and YALI0A09042g and YALI0F27313g and YALI0C18205g and YALI0B15884g and YALI0E15224g. PMID 15792955. Reaction included due to orthology and bidirectional BLAST with S. cerevisiae gene, added by getModelFromHomology, manual curated grRules
- 1.52036 prot_Q6C6L9 + 2-oxoadipic acid + L-glutamate -> 2-oxoglutarate + L-2-aminoadipate in the cytoplasm. 2-aminoadipate transaminase (EC 2.6.1.39, 2.6.1.57, 2.6.1.7), encoded by YALI0E08360g. PMID 10714900, 19342587. Reaction included due to orthology and bidirectional BLAST with S. cerevisiae gene, added by getModelFromHomology
- 1.73809 prot_Q6C6L9 + 2-oxoglutarate + L-2-aminoadipate -> 2-oxoadipic acid + L-glutamate in the cytoplasm. 2-aminoadipate transaminase (reversible) (EC 2.6.1.39, 2.6.1.57, 2.6.1.7), encoded by YALI0E08360g. PMID 10714900, 19342587. Reaction included due to orthology and bidirectional BLAST with S. cerevisiae gene, added by getModelFromHomology
- 0.0739788 prot_Q6C551 + 2-oxoadipic acid + L-glutamate -> 2-oxoglutarate + L-2-aminoadipate in the cytoplasm. 2-aminoadipate transaminase (EC 2.6.1.39, 2.6.1.57, 2.6.1.7), encoded by YALI0E20977g. PMID 10714900, 19342587. Reaction included due to orthology and bidirectional BLAST with S. cerevisiae gene, added by getModelFromHomology
- 0.027448 prot_Q6C551 + 2-oxoglutarate + L-2-aminoadipate -> 2-oxoadipic acid + L-glutamate in the cytoplasm. 2-aminoadipate transaminase (reversible) (EC 2.6.1.39, 2.6.1.57, 2.6.1.7), encoded by YALI0E20977g. PMID 10714900, 19342587. Reaction included due to orthology and bidirectional BLAST with S. cerevisiae gene, added by getModelFromHomology
- 0.00883712 prot_Q6C490 + 2-oxoadipic acid + L-glutamate -> 2-oxoglutarate + L-2-aminoadipate in the cytoplasm. 2-aminoadipate transaminase (EC 2.6.1.39, 2.6.1.57, 2.6.1.7), encoded by YALI0E28787g. PMID 10714900, 19342587. Reaction included due to orthology and bidirectional BLAST with S. cerevisiae gene, added by getModelFromHomology
- 1.77434 prot_Q6C490 + 2-oxoglutarate + L-2-aminoadipate -> 2-oxoadipic acid + L-glutamate in the cytoplasm. 2-aminoadipate transaminase (reversible) (EC 2.6.1.39, 2.6.1.57, 2.6.1.7), encoded by YALI0E28787g. PMID 10714900, 19342587. Reaction included due to orthology and bidirectional BLAST with S. cerevisiae gene, added by getModelFromHomology
- 0.0739788 prot_Q6C551 + keto-phenylpyruvate + L-glutamate -> 2-oxoglutarate + L-phenylalanine in the cytoplasm. phenylalanine transaminase (reversible) (EC 2.6.1.39, 2.6.1.57), encoded by YALI0E20977g. PMID 9491082, 9491083. Reaction included due to orthology and bidirectional BLAST with S. cerevisiae gene, added by getModelFromHomology
- 0.0129463 prot_Q6C551 + 2-oxoglutarate + L-phenylalanine -> keto-phenylpyruvate + L-glutamate in the cytoplasm. phenylalanine transaminase (EC 2.6.1.39, 2.6.1.57), encoded by YALI0E20977g. PMID 9491082, 9491083. Reaction included due to orthology and bidirectional BLAST with S. cerevisiae gene, added by getModelFromHomology
- 0.0739788 prot_Q6C551 + 3-(4-hydroxyphenyl)pyruvate + L-glutamate -> 2-oxoglutarate + L-tyrosine in the cytoplasm. tyrosine transaminase (EC 2.6.1.39, 2.6.1.57), encoded by YALI0E20977g. PMID 9491082, 9491083. Reaction included due to orthology and bidirectional BLAST with S. cerevisiae gene, added by getModelFromHomology
- 0.027448 prot_Q6C551 + 2-oxoglutarate + L-tryptophan -> indole-3-pyruvate + L-glutamate in the cytoplasm. tryptophan transaminase (EC 2.6.1.39, 2.6.1.57), encoded by YALI0E20977g. PMID 9491082, 9491083. Reaction included due to orthology and bidirectional BLAST with S. cerevisiae gene, added by getModelFromHomology
- 0.0269715 prot_Q6C551 + 2-oxoglutarate + L-tyrosine -> 3-(4-hydroxyphenyl)pyruvate + L-glutamate in the cytoplasm. tyrosine transaminase (reversible) (EC 2.6.1.39, 2.6.1.57), encoded by YALI0E20977g. PMID 9491082, 9491083. Reaction included due to orthology and bidirectional BLAST with S. cerevisiae gene, added by getModelFromHomology

Subsystem: Ubiquinone and other terpenoid-quinone biosynthesis